ppGpp biosynthesis in an organism or community that the file does not name
Subsystem of filtered-Reactions.tbl (DriesClose/Validation-PaRMMoSaHN), a genome-scale metabolic model of an organism or community that the file does not name. It holds 3 reactions and 2 genes.

reaction | equation | compartment | EC | gene rule | PMID
ATP:GTP 3'-diphosphotransferase | ATP + GTP => 2 H+ + AMP + Guanosine 5'-triphosphate,3'-diphosphate | cytosol | 2.7.6.5 | MAHDIM_00845 or MAHDIM_02460 | -
GDP diphosphokinase | ATP + GDP => 2 H+ + AMP + Guanosine 3',5'-bis(diphosphate) | cytosol | 2.7.6.5 | MAHDIM_00845 or MAHDIM_02460 | -
guanosine-3',5'-bis(diphosphate) 3'-diphosphohydrolase | H2O + Guanosine 3',5'-bis(diphosphate) => PPi + GDP | cytosol | 3.1.7.2 | MAHDIM_00845 | -

Genes: MAHDIM_00845, MAHDIM_02460